Path2Models BMID000000141196: Reactions with no subsystem (part 2 of 6)
Organism: Frankia sp. (strain CcI3)
786 reactions and 639 genes.

124. MNXR61938_i, EC 6.5.1.2
   DNA + NAD(+) + (deoxynucleotides)(m) <-> AMP + beta-nicotinamide D-ribonucleotide + (deoxynucleotides)(m)  (intracellular)
   Genes: MetaCyc_GI1F_3692_MONOMER

125. MNXR36914_i, EC 3.2.2.23
   DNA + 2,6-diamino-5-formamido-4-hydroxypyrimidine <-> a DNA containing ring-opened 7-methylguanine + H2O  (intracellular)
   Genes: MetaCyc_GI1F_3643_MONOMER

126. MNXR61655_i, EC 3.1.26.4
   H2O + a RNA-DNA hybrid <-> DNA + a nucleoside monophosphate  (intracellular)
   Genes: MetaCyc_GI1F_1467_MONOMER or MetaCyc_GI1F_3631_MONOMER

127. MNXR36848_i, EC 3.1.13.1
   a nucleoside monophosphate <-> RNase II degradation substrate mRNA  (intracellular)
   Genes: MetaCyc_GI1F_1242_MONOMER

128. MNXR37998_i, EC 3.1.13.1
   a tRNA precursor with a 5' extension and a long 3' trailer <-> a tRNA precursor with a 5' extension and a short 3' extension + a nucleoside monophosphate  (intracellular)
   Genes: MetaCyc_GI1F_1242_MONOMER

129. MNXR24313_i, EC 3.1.26.12
   a polycistronic tRNA precursor <-> a tRNA precursor with a 5' extension and a short 3' extension + a polycistronic tRNA precursor  (intracellular)
   Genes: MetaCyc_GI1F_1242_MONOMER

130. MNXR38001_i, EC 3.1.13.5
   a tRNA precursor with a 5' extension and a short 3' extension <-> a tRNA precursor with a 5' extension + a nucleoside monophosphate  (intracellular)

131. MNXR24308_i, EC 3.1.26.5
   a tRNA precursor with a 5' extension <-> a single-stranded RNA + an uncharged tRNA  (intracellular)
   Genes: MetaCyc_GI1F_1242_MONOMER

132. MNXR19661_i, EC 3.1.26.12
   RNase E degradation substrate mRNA <-> a single-stranded RNA  (intracellular)
   Genes: MetaCyc_GI1F_1242_MONOMER

133. MNXR24321_i, EC 3.1.26.12
   RNase E mRNA processing substrate <-> RNase E processing product mRNA + a single-stranded RNA  (intracellular)
   Genes: MetaCyc_GI1F_1242_MONOMER

134. MNXR24322_i, EC 3.1.26.12
   5S rRNA + 2 a single-stranded RNA <-> 9S rRNA  (intracellular)
   Genes: MetaCyc_GI1F_1242_MONOMER

135. MNXR24323_i, EC 3.1.26.12
   RNase G degradation substrate mRNA <-> 2 a single-stranded RNA  (intracellular)
   Genes: MetaCyc_GI1F_1242_MONOMER

136. MNXR19663_i, EC 3.1.26.3
   RNase III mRNA processing substrate <-> RNase III processing product mRNA + 2 a single-stranded RNA  (intracellular)
   Genes: MetaCyc_GI1F_1242_MONOMER or MetaCyc_GI1F_3644_MONOMER

137. MNXR19665_i, EC 3.1.26.5
   a tRNA precursor with a 5' extension and a short 3' extension <-> a single-stranded RNA + a tRNA precursor with a short 3' extension  (intracellular)
   Genes: MetaCyc_GI1F_1242_MONOMER or MetaCyc_GI1F_4617_MONOMER

138. MNXR38002_i, EC 3.1.13.5
   a tRNA precursor with a short 3' extension <-> an uncharged tRNA + a nucleoside monophosphate  (intracellular)

139. MNXR38000_i, EC 2.7.7.56
   ribonucleoside diphosphate + an uncharged tRNA <-> a tRNA precursor with a short 3' extension + phosphate  (intracellular)
   Genes: MetaCyc_GI1F_887_MONOMER

140. MNXR61639_i, EC 3.1.13.3
   H2O + oligonucleotide <-> a nucleoside monophosphate  (intracellular)
   Genes: MetaCyc_GI1F_1061_MONOMER

141. MNXR36946_i, EC 3.6.1.19
   H2O + ribonucleoside triphosphate <-> H(+) + diphosphate(3-) + a nucleoside monophosphate  (intracellular)
   Genes: MetaCyc_GI1F_3980_MONOMER

142. MNXR61634_i, EC 3.1.11.1
   H2O + DNA <-> DNA + a nucleoside monophosphate  (intracellular)
   Genes: MetaCyc_GI1F_1250_MONOMER

143. MNXR61637_i, EC 3.1.11.6
   H2O + single-stranded DNA <-> a single-stranded oligodeoxyribonucleotide + a nucleoside monophosphate  (intracellular)
   Genes: MetaCyc_GI1F_3930_MONOMER or MetaCyc_GI1F_3931_MONOMER

144. MNXR37944_i, EC 3.1.13.1
   a tRNA precursor with a 5' extension and a long 3' trailer <-> a tRNA precursor with a 5' extension + a nucleoside monophosphate  (intracellular)

145. MNXR37999_i, EC 2.7.7.56
   ribonucleoside diphosphate + a tRNA precursor with a 5' extension <-> a tRNA precursor with a 5' extension and a short 3' extension + phosphate  (intracellular)
   Genes: MetaCyc_GI1F_887_MONOMER

146. MNXR36846_i, EC 3.1.11.2
   DNA <-> DNA + a nucleoside monophosphate  (intracellular)
   Genes: MetaCyc_GI1F_1202_MONOMER

147. MNXR37948_i, EC 3.1.11.-
   DNA <-> a nucleoside monophosphate  (intracellular)
   Genes: MetaCyc_GI1F_157_MONOMER

148. MNXR20784_i, EC 6.3.4.5
   H(+) + canavaninosuccinate + diphosphate(3-) + AMP <-> O-ureidohomoserine + ATP + L-aspartate(1-)  (intracellular)
   Genes: MetaCyc_GI1F_3209_MONOMER

149. MNXR62077_i, EC 6.2.1.17
   diphosphate(3-) + AMP + propanoyl-CoA <-> CoA + ATP + propionate  (intracellular)
   Genes: MetaCyc_GI1F_3711_MONOMER

150. MNXR20434_i, EC 2.7.7.42
   ATP + a glutamine synthase <-> diphosphate(3-) + adenylyl-glutamine synthase  (intracellular)
   Genes: MetaCyc_GI1F_3181_MONOMER

151. MNXR62927_i, EC 2.5.1.32
   2 trans,trans,cis-Geranylgeranyl diphosphate <-> 2 diphosphate(3-) + 15-cis-phytoene  (intracellular)
   Genes: MetaCyc_GI1F_836_MONOMER or MetaCyc_GI1F_837_MONOMER or MetaCyc_GI1F_1412_MONOMER

152. MNXR63529_i, EC 4.2.3.-
   Farnesyl diphosphate <-> diphosphate(3-) + α-chamigrene  (intracellular)
   Genes: MetaCyc_GI1F_4290_MONOMER

153. (2E,6E)-farnesyl-diphosphate diphosphate-lyase (zingiberene-forming), EC 4.2.3.65
   Farnesyl diphosphate <-> diphosphate(3-) + alpha-zingiberene  (intracellular)
   Genes: MetaCyc_GI1F_4290_MONOMER

154. MNXR57580_i, EC 4.2.3.79
   Farnesyl diphosphate <-> diphosphate(3-) + (+)-thujopsene  (intracellular)
   Genes: MetaCyc_GI1F_4290_MONOMER

155. MNXR63531_i, EC 4.2.3.-
   Farnesyl diphosphate <-> diphosphate(3-) + β-elemene  (intracellular)
   Genes: MetaCyc_GI1F_4290_MONOMER

156. (2E,6E)-farnesyl-diphosphate diphosphate-lyase [cyclizing, (-)-alpha-cuprenene-forming], EC 4.2.3.95
   Farnesyl diphosphate <-> diphosphate(3-) + (-)-alpha-cuprenene  (intracellular)
   Genes: MetaCyc_GI1F_4290_MONOMER

157. MNXR23271_i
   2 H(+) + (-)-cuparene <-> (-)-alpha-cuprenene  (intracellular)

158. MNXR63528_i, EC 4.2.3.-
   Farnesyl diphosphate <-> diphosphate(3-) + β-acoradiene  (intracellular)
   Genes: MetaCyc_GI1F_4290_MONOMER

159. MNXR63526_i, EC 4.2.3.-
   Farnesyl diphosphate <-> diphosphate(3-) + isobazzanene  (intracellular)
   Genes: MetaCyc_GI1F_4290_MONOMER

160. MNXR63525_i, EC 4.2.3.133
   Farnesyl diphosphate <-> diphosphate(3-) + alpha-copaene  (intracellular)
   Genes: MetaCyc_GI1F_4290_MONOMER

161. (2E,6E)-farnesyl diphosphate diphosphate-lyase (cyclizing, beta-sesquiphellandrene-forming), EC 4.2.3.123
   Farnesyl diphosphate <-> diphosphate(3-) + beta-sesquiphellandrene  (intracellular)
   Genes: MetaCyc_GI1F_4290_MONOMER

162. MNXR57579_i, EC 4.2.3.78
   Farnesyl diphosphate <-> diphosphate(3-) + (+)-beta-chamigrene  (intracellular)
   Genes: MetaCyc_GI1F_4290_MONOMER

163. MNXR63527_i, EC 4.2.3.-
   Farnesyl diphosphate <-> diphosphate(3-) + (+)-β-barbatene  (intracellular)
   Genes: MetaCyc_GI1F_4290_MONOMER

164. MNXR63530_i, EC 4.2.3.-
   Farnesyl diphosphate <-> diphosphate(3-) + δ-cuprenene  (intracellular)
   Genes: MetaCyc_GI1F_4290_MONOMER

165. MNXR21397_i, EC 6.3.1.-
   H(+) + diphosphate(3-) + N-acetylmuramoyl-L-alanyl-D-isoglutaminyl-N-(β-D-asparaginyl)-L-lysyl-D-alanyl-D-alanine-diphosphoundecaprenyl-N-acetylglucosamine + AMP <-> N-acetylmuramoyl-L-alanyl-D-isoglutaminyl-N-(β-D-asparatyl)-L-lysyl-D-alanyl-D-alanine-diphosphoundecaprenyl-N-acetylglucosamine + NH4(+) + ATP  (intracellular)
   Genes: MetaCyc_GI1F_2135_MONOMER

166. MNXR37222_i, EC 2.5.1.61
   4 H(+) + H2O + 4 porphobilinogen(1-) <-> 4 H(+) + 4 NH4(+) + hydroxymethylbilane  (intracellular)
   Genes: MetaCyc_GI1F_499_MONOMER

167. MNXR32575_i, EC 4.2.1.75
   H2O + uroporphyrinogen III(8-) <-> hydroxymethylbilane  (intracellular)
   Genes: MetaCyc_GI1F_810_MONOMER

168. MNXR5580_i, EC 4.4.1.1
   NH4(+) + 2-oxobutanoate <-> L-homoserine zwitterion  (intracellular)
   Genes: MetaCyc_GI1F_383_MONOMER

169. MNXR61980_i, EC 2.3.1.46
   CoA + O-succinyl-L-homoserinate(1-) <-> L-homoserine zwitterion + succinyl-CoA  (intracellular)
   Genes: MetaCyc_GI1F_2033_MONOMER

170. MNXR62033_i, EC 5.4.99.2
   (R)-methylmalonyl-CoA <-> succinyl-CoA  (intracellular)
   Genes: MetaCyc_GI1F_2202_MONOMER or MetaCyc_GI1F_3040_MONOMER or MetaCyc_GI1F_3041_MONOMER or MetaCyc_GI1F_3697_MONOMER

171. MNXR64187_i, EC 6.2.1.5
   ADP + phosphate + succinyl-CoA <-> CoA + succinate(2-) + ATP  (intracellular)
   Genes: MetaCyc_GI1F_668_MONOMER or MetaCyc_GI1F_669_MONOMER

172. R02508, EC 2.5.1.48
   H(+) + succinate(2-) + cystathionine <-> L-cysteine zwitterion + O-succinyl-L-homoserinate(1-)  (intracellular)
   Genes: Francci3_0374

173. RXN-14048
   L-cystathionine dizwitterion <-> H(+) + 2-aminobut-2-enoate: C4H6NO2 + L-cysteine zwitterion  (intracellular)
   Genes: MetaCyc_GI1F_383_MONOMER

174. MNXR21031_i
   (5-hydroxyindol-3-yl)acetaldehyde + L-cysteine zwitterion <-> 5-hydroxyindole thiazolidine carboxylate + H2O  (intracellular)

175. MNXR24160_i, EC 2.8.1.7
   L-cysteine zwitterion + an L-cysteine desulfurase <-> L-alanine zwitterion + an [L-cysteine desulfurase]-S-sulfanyl-L-cysteine  (intracellular)

176. MNXR22178_i, EC 2.8.1.11
   a carboxy-adenylated small subunit of molybdopterin synthase + an [L-cysteine desulfurase]-S-sulfanyl-L-cysteine <-> a thiocarboxylated small subunit of molybdopterin synthase + AMP + an L-cysteine desulfurase  (intracellular)

177. MNXR63500_i, EC 2.8.1.12
   2 a small subunit of molybdopterin synthase + molybdopterin(3-) <-> 2 a thiocarboxylated small subunit of molybdopterin synthase + precursor Z + H2O  (intracellular)
   Genes: MetaCyc_GI1F_3836_MONOMER

178. MNXR9544_i, EC 4.1.99.18
   diphosphate(3-) + precursor Z <-> GTP  (intracellular)
   Genes: MetaCyc_GI1F_3534_MONOMER

179. MNXR22265_i
   AMP + an L-cysteine desulfurase + a thiocarboxy-adenylated-[ThiS-Protein] <-> an [L-cysteine desulfurase]-S-sulfanyl-L-cysteine + a carboxy-adenylated-[ThiS sulfur-carrier protein]  (intracellular)

180. MNXR24017_i, EC 2.7.7.73
   diphosphate(3-) + a carboxy-adenylated-[ThiS sulfur-carrier protein] <-> a ThiS sulfur-carrier protein + ATP  (intracellular)

181. MNXR24802_i, EC 2.8.1.10
   2-iminoacetate + 1-deoxy-D-xylulose 5-phosphate(2-) + a thiocarboxy-adenylated-[ThiS-Protein] <-> a ThiS sulfur-carrier protein + 2 H2O + (R,Z)- 2-(2-carboxy-4-methylthiazol-5(2H)-ylidene)ethyl phosphate  (intracellular)
   Genes: MetaCyc_GI1F_3112_MONOMER

182. MNXR24016_i
   a ThiI sulfur-carrier protein + AMP + a thiocarboxy-adenylated-[ThiS-Protein] <-> a [ThiI sulfur-carrier protein]-S-sulfanylcysteine + a carboxy-adenylated-[ThiS sulfur-carrier protein]  (intracellular)

183. MNXR49832_i, EC 2.8.1.7
   L-cysteine zwitterion + a [ThiI sulfur-carrier protein]-L-cysteine <-> a [ThiI sulfur-carrier protein]-S-sulfanylcysteine + L-alanine zwitterion  (intracellular)
   Genes: MetaCyc_GI1F_4544_MONOMER

184. MNXR37414_i, EC 2.3.1.47
   H(+) + a pimelyl-[acp] + L-alanine zwitterion <-> 8-amino-7-oxononanoic acid zwitterion + CO(2) + holo-[acyl-carrier protein]  (intracellular)
   Genes: MetaCyc_GI1F_3811_MONOMER

185. MNXR37790_i
   a 3-oxo-petroslinoyl-[acp] + CO(2) + holo-[acyl-carrier protein] <-> a Δ4-hexadecenoyl-[acp] + a malonyl-[acp]  (intracellular)

186. MNXR37884_i, EC 2.3.1.41
   CO(2) + a 3-oxo-myristoyl-[acp] + holo-[acyl-carrier protein] <-> a dodecanoyl-[acp] + a malonyl-[acp]  (intracellular)
   Genes: MetaCyc_GI1F_1008_MONOMER or MetaCyc_GI1F_1966_MONOMER or MetaCyc_GI1F_2123_MONOMER or MetaCyc_GI1F_2125_MONOMER or MetaCyc_GI1F_3016_MONOMER or MetaCyc_GI1F_3525_MONOMER or MetaCyc_GI1F_3527_MONOMER

187. MNXR37881_i, EC 2.3.1.41
   CO(2) + a 3-oxo-octanoyl-[acp] + holo-[acyl-carrier protein] <-> a malonyl-[acp] + a hexanoyl-[acp]  (intracellular)
   Genes: MetaCyc_GI1F_1008_MONOMER or MetaCyc_GI1F_1966_MONOMER or MetaCyc_GI1F_2123_MONOMER or MetaCyc_GI1F_2125_MONOMER or MetaCyc_GI1F_3525_MONOMER or MetaCyc_GI1F_3527_MONOMER

188. MNXR24531_i, EC 2.3.1.41
   CoA + CO(2) + a 3-oxo-behenoyl-[acp] <-> icosanoyl-CoA(4-) + a malonyl-[acp]  (intracellular)
   Genes: MetaCyc_GI1F_944_MONOMER or MetaCyc_GI1F_945_MONOMER or MetaCyc_GI1F_2010_MONOMER or MetaCyc_GI1F_2128_MONOMER or MetaCyc_GI1F_2630_MONOMER or MetaCyc_GI1F_2884_MONOMER or MetaCyc_GI1F_2885_MONOMER or MetaCyc_GI1F_2965_MONOMER or MetaCyc_GI1F_3015_MONOMER or MetaCyc_GI1F_4157_MONOMER or MetaCyc_GI1F_4158_MONOMER or MetaCyc_GI1F_4206_MONOMER or MetaCyc_GI1F_1008_MONOMER or MetaCyc_GI1F_1966_MONOMER or MetaCyc_GI1F_2123_MONOMER or MetaCyc_GI1F_2125_MONOMER or MetaCyc_GI1F_3525_MONOMER or MetaCyc_GI1F_3527_MONOMER

189. MNXR37882_i, EC 2.3.1.41
   CO(2) + a 3-oxo-decanoyl-[acp] + holo-[acyl-carrier protein] <-> an octanoyl-[acp] + a malonyl-[acp]  (intracellular)
   Genes: MetaCyc_GI1F_1008_MONOMER or MetaCyc_GI1F_1966_MONOMER or MetaCyc_GI1F_2123_MONOMER or MetaCyc_GI1F_2125_MONOMER or MetaCyc_GI1F_3525_MONOMER or MetaCyc_GI1F_3527_MONOMER

190. MNXR23869_i, EC 1.3.1.39
   H(+) + NADPH + a trans oct-2-enoyl-[acp] <-> NADP(+) + an octanoyl-[acp]  (intracellular)

191. MNXR63794_i, EC 2.3.1.41
   H(+) + an octanoyl-[acp] + malonyl-CoA <-> CoA + CO(2) + a 3-oxo-decanoyl-[acp]  (intracellular)
   Genes: MetaCyc_GI1F_944_MONOMER or MetaCyc_GI1F_945_MONOMER or MetaCyc_GI1F_2010_MONOMER or MetaCyc_GI1F_2630_MONOMER or MetaCyc_GI1F_2884_MONOMER or MetaCyc_GI1F_2885_MONOMER or MetaCyc_GI1F_2965_MONOMER or MetaCyc_GI1F_3015_MONOMER or MetaCyc_GI1F_4157_MONOMER or MetaCyc_GI1F_4158_MONOMER or MetaCyc_GI1F_4206_MONOMER or MetaCyc_GI1F_1008_MONOMER or MetaCyc_GI1F_1966_MONOMER or MetaCyc_GI1F_2123_MONOMER or MetaCyc_GI1F_2125_MONOMER or MetaCyc_GI1F_3016_MONOMER or MetaCyc_GI1F_3525_MONOMER or MetaCyc_GI1F_3527_MONOMER

192. MNXR23871_i, EC 1.1.1.100
   H(+) + NADPH + a 3-oxo-decanoyl-[acp] <-> NADP(+) + an (R)-3-hydroxydecanoyl-[acp]  (intracellular)

193. MNXR20342_i, EC 4.2.1.59
   H2O + a trans-Δ2-decenoyl-[acp] <-> an (R)-3-hydroxydecanoyl-[acp]  (intracellular)
   Genes: MetaCyc_GI1F_3016_MONOMER

194. MNXR64056_i, EC 1.1.1.100
   H(+) + a cis,cis-delta7,25-3-oxo-C44:2-[acp] + NADPH <-> a cis,cis-delta7,25-3-hydroxyC44:2-[acp] + NADP(+)  (intracellular)
   Genes: MetaCyc_GI1F_1929_MONOMER or MetaCyc_GI1F_2152_MONOMER

195. MNXR64080_i, EC 1.1.1.100
   H(+) + a cis-delta5-3-oxo-C24:1-[acp] + NADPH <-> a cis-delta5-3-hydroxyC24:1-[acp] + NADP(+)  (intracellular)
   Genes: MetaCyc_GI1F_1929_MONOMER or MetaCyc_GI1F_2152_MONOMER

196. MNXR64017_i, EC 1.1.1.100
   H(+) + a cis,cis-delta15,33-3-oxo-C52:2-[acp] + NADPH <-> a cis,cis-delta15,33-3-hydroxy C52:2-[acp] + NADP(+)  (intracellular)
   Genes: MetaCyc_GI1F_1929_MONOMER or MetaCyc_GI1F_2152_MONOMER

197. MNXR64024_i, EC 1.1.1.100
   H(+) + a cis,cis-delta5,23-3-oxo-C42:2-[acp] + NADPH <-> a cis,cis-delta5,23-3-hydroxyC42:2-[acp] + NADP(+)  (intracellular)
   Genes: MetaCyc_GI1F_1929_MONOMER or MetaCyc_GI1F_2152_MONOMER

198. MNXR24442_i, EC 1.1.1.100
   NADPH + a 3-oxo-behenoyl-[acp] <-> NADP(+) + a (R)-3-hydroxybehenoyl-[acp]  (intracellular)
   Genes: MetaCyc_GI1F_1929_MONOMER or MetaCyc_GI1F_2152_MONOMER

199. MNXR24505_i, EC 4.2.1.-
   H2O + a trans-docos-2-enoyl-[acp] <-> a (R)-3-hydroxybehenoyl-[acp]  (intracellular)

200. MNXR24132_i, EC 1.3.1.10
   H(+) + a trans-Δ3-cis-Δ5-dodecenoyl-[acp] + NADPH <-> a cis-Δ5-dodecenoyl-[acp] + NADP(+)  (intracellular)

201. MNXR37315_i, EC 2.3.1.41
   a 3-oxo-cis-Δ7-tetradecenoyl-[acp] + CO(2) + holo-[acyl-carrier protein] <-> a cis-Δ5-dodecenoyl-[acp] + a malonyl-[acp]  (intracellular)
   Genes: MetaCyc_GI1F_944_MONOMER or MetaCyc_GI1F_945_MONOMER or MetaCyc_GI1F_2010_MONOMER or MetaCyc_GI1F_2630_MONOMER or MetaCyc_GI1F_2884_MONOMER or MetaCyc_GI1F_2885_MONOMER or MetaCyc_GI1F_2965_MONOMER or MetaCyc_GI1F_3015_MONOMER or MetaCyc_GI1F_4157_MONOMER or MetaCyc_GI1F_4158_MONOMER or MetaCyc_GI1F_4206_MONOMER or MetaCyc_GI1F_1008_MONOMER or MetaCyc_GI1F_1966_MONOMER or MetaCyc_GI1F_2123_MONOMER or MetaCyc_GI1F_2125_MONOMER or MetaCyc_GI1F_3525_MONOMER or MetaCyc_GI1F_3527_MONOMER

202. MNXR37883_i, EC 2.3.1.41
   CO(2) + a 3-oxo-dodecanoyl-[acp] + holo-[acyl-carrier protein] <-> a decanoyl-[acp] + a malonyl-[acp]  (intracellular)
   Genes: MetaCyc_GI1F_1008_MONOMER or MetaCyc_GI1F_1966_MONOMER or MetaCyc_GI1F_2123_MONOMER or MetaCyc_GI1F_2125_MONOMER or MetaCyc_GI1F_3525_MONOMER or MetaCyc_GI1F_3527_MONOMER

203. MNXR23872_i, EC 1.3.1.39
   H(+) + NADPH + a trans-Δ2-decenoyl-[acp] <-> NADP(+) + a decanoyl-[acp]  (intracellular)

204. MNXR63795_i, EC 2.3.1.41
   H(+) + a decanoyl-[acp] + malonyl-CoA <-> CoA + CO(2) + a 3-oxo-dodecanoyl-[acp]  (intracellular)
   Genes: MetaCyc_GI1F_944_MONOMER or MetaCyc_GI1F_945_MONOMER or MetaCyc_GI1F_2010_MONOMER or MetaCyc_GI1F_2630_MONOMER or MetaCyc_GI1F_2884_MONOMER or MetaCyc_GI1F_2885_MONOMER or MetaCyc_GI1F_2965_MONOMER or MetaCyc_GI1F_3015_MONOMER or MetaCyc_GI1F_4157_MONOMER or MetaCyc_GI1F_4158_MONOMER or MetaCyc_GI1F_4206_MONOMER or MetaCyc_GI1F_1008_MONOMER or MetaCyc_GI1F_1966_MONOMER or MetaCyc_GI1F_2123_MONOMER or MetaCyc_GI1F_2125_MONOMER or MetaCyc_GI1F_3016_MONOMER or MetaCyc_GI1F_3525_MONOMER or MetaCyc_GI1F_3527_MONOMER

205. MNXR23874_i, EC 1.1.1.100
   H(+) + NADPH + a 3-oxo-dodecanoyl-[acp] <-> a (R)-3-hydroxydodecanoyl-[acp] + NADP(+)  (intracellular)

206. MNXR23875_i, EC 4.2.1.59
   H2O + a trans dodec-2-enoyl-[acp] <-> a (R)-3-hydroxydodecanoyl-[acp]  (intracellular)

207. MNXR21510_i, EC 1.1.1.100
   H(+) + a 3-oxo-pimelyl-[acp] methyl ester + NADPH <-> a 3R-hydroxypimelyl-[acp] methyl ester + NADP(+)  (intracellular)

208. MNXR21511_i, EC 4.2.1.59
   a 3R-hydroxypimelyl-[acp] methyl ester <-> an enoylpimelyl-[acp] methyl ester + H2O  (intracellular)

209. MNXR21512_i, EC 1.3.1.10
   H(+) + an enoylpimelyl-[acp] methyl ester + NADPH <-> a pimelyl-[acp] methyl ester + NADP(+)  (intracellular)

210. MNXR21513_i, EC 3.1.1.85
   H(+) + a pimelyl-[acp] + methanol <-> a pimelyl-[acp] methyl ester + H2O  (intracellular)

211. MNXR64040_i, EC 1.1.1.100
   H(+) + a cis,cis-delta7,19-3-oxo-C38:2-[acp] + NADPH <-> a cis,cis-delta7,19-3-hydroxyC38:2-[acp] + NADP(+)  (intracellular)
   Genes: MetaCyc_GI1F_1929_MONOMER or MetaCyc_GI1F_2152_MONOMER

212. MNXR64074_i, EC 1.1.1.100
   H(+) + a cis,cis-delta21,39-3-oxo-C58:2-[acp] + NADPH <-> a cis,cis-delta21,39-3-hydroxyC58:2-[acp] + NADP(+)  (intracellular)
   Genes: MetaCyc_GI1F_1929_MONOMER or MetaCyc_GI1F_2152_MONOMER

213. MNXR64085_i, EC 1.1.1.100
   H(+) + a cis,cis-delta11,29-3-oxo-C48:2-[acp] + NADPH <-> a cis,cis-delta11,29-3-hydroxy C48:2-[acp] + NADP(+)  (intracellular)
   Genes: MetaCyc_GI1F_1929_MONOMER or MetaCyc_GI1F_2152_MONOMER

214. MNXR64091_i, EC 1.1.1.100
   H(+) + a cis,cis-delta19,31-3-oxo-C50:2-[acp] + NADPH <-> a cis,cis-delta19,31-3-hydroxyC50:2-[acp] + NADP(+)  (intracellular)
   Genes: MetaCyc_GI1F_1929_MONOMER or MetaCyc_GI1F_2152_MONOMER

215. MNXR20965_i, EC 1.1.1.100
   H(+) + a 3-oxo-cis-Δ7-tetradecenoyl-[acp] + NADPH <-> a 3R-hydroxy cis Δ7-tetradecenoyl-[acp] + NADP(+)  (intracellular)
   Genes: MetaCyc_GI1F_1929_MONOMER or MetaCyc_GI1F_2152_MONOMER

216. MNXR20966_i, EC 4.2.1.59
   a 3R-hydroxy cis Δ7-tetradecenoyl-[acp] <-> a trans-Δ3-cis-Δ7-tetradecenoyl-[acp] + H2O  (intracellular)

217. MNXR20967_i, EC 1.3.1.10
   H(+) + a trans-Δ3-cis-Δ7-tetradecenoyl-[acp] + NADPH <-> a cis-Δ7-tetradecenoyl-[acp] + NADP(+)  (intracellular)

218. MNXR37316_i, EC 2.3.1.41
   a 3-oxo-cis-Δ9-hexadecenoyl-[acp] + CO(2) + holo-[acyl-carrier protein] <-> a cis-Δ7-tetradecenoyl-[acp] + a malonyl-[acp]  (intracellular)
   Genes: MetaCyc_GI1F_1008_MONOMER or MetaCyc_GI1F_1966_MONOMER or MetaCyc_GI1F_2123_MONOMER or MetaCyc_GI1F_2125_MONOMER or MetaCyc_GI1F_3525_MONOMER or MetaCyc_GI1F_3527_MONOMER

219. MNXR64018_i, EC 2.3.1.41
   a cis-delta19-C38:1-[acp] + a malonyl-[acp] <-> a cis-delta21-3-oxo-C40:1-[acp] + CO(2) + holo-[acyl-carrier protein]  (intracellular)
   Genes: MetaCyc_GI1F_1008_MONOMER or MetaCyc_GI1F_1966_MONOMER or MetaCyc_GI1F_2123_MONOMER or MetaCyc_GI1F_2125_MONOMER or MetaCyc_GI1F_3525_MONOMER or MetaCyc_GI1F_3527_MONOMER

220. MNXR64043_i, EC 1.1.1.100
   H(+) + a cis-delta21-3-oxo-C40:1-[acp] + NADPH <-> a cis-delta21-3-hydroxyC40:1-[acp] + NADP(+)  (intracellular)

221. MNXR23892_i, EC 1.1.1.100
   H(+) + a 3-oxo-cis-vaccenoyl-[acp] + NADPH <-> a (R)-3-hydroxy-cis-vaccenoyl-[acp] + NADP(+)  (intracellular)

222. MNXR23893_i, EC 4.2.1.59
   a (R)-3-hydroxy-cis-vaccenoyl-[acp] <-> a cis-vaccen-2-enoyl-[acp] + H2O  (intracellular)

223. MNXR23894_i
   H(+) + a cis-vaccen-2-enoyl-[acp] + NADPH <-> a cis-vaccenoyl-[acp] + NADP(+)  (intracellular)

224. MNXR37890_i, EC 3.1.2.14
   H(+) + cis-vaccenate + holo-[acyl-carrier protein] <-> a cis-vaccenoyl-[acp] + H2O  (intracellular)

225. MNXR64031_i, EC 1.1.1.100
   H(+) + a cis,cis-delta13,25-3-oxo-C44:2-[acp] + NADPH <-> a cis,cis-delta13,25-3-hydroxyC44:2-[acp] + NADP(+)  (intracellular)
   Genes: MetaCyc_GI1F_1929_MONOMER or MetaCyc_GI1F_2152_MONOMER

226. MNXR64012_i, EC 1.1.1.100
   H(+) + a cis-delta19-3-oxo-C38:1-[acp] + NADPH <-> a cis-delta19-3-hydroxyC38:1-[acp] + NADP(+)  (intracellular)

227. MNXR64021_i, EC 1.1.1.100
   H(+) + a cis-delta11-3-oxo-C30:1-[acp] + NADPH <-> a cis-delta11-3-hydroxyC30:1-[acp] + NADP(+)  (intracellular)

228. MNXR64035_i, EC 1.1.1.100
   H(+) + a cis-delta9-3-oxo-C28:1-[acp] + NADPH <-> a cis-delta9-3-hydroxyC28:1-[acp] + NADP(+)  (intracellular)

229. MNXR64079_i, EC 1.1.1.100
   H(+) + a cis,cis-delta17,29-3-oxo-C48:2-[acp] + NADPH <-> a cis,cis-delta17,29-3-hydroxyC48:2-[acp] + NADP(+)  (intracellular)
   Genes: MetaCyc_GI1F_1929_MONOMER or MetaCyc_GI1F_2152_MONOMER

230. MNXR3146_i, EC 1.1.1.86
   H(+) + (S)-2-hydroxy-2-ethyl-3-oxobutanoate + NADPH <-> (2R,3R)-2,3-dihydroxy-3-methylpentanoate + NADP(+)  (intracellular)
   Genes: MetaCyc_GI1F_3683_MONOMER

231. MNXR21506_i, EC 1.1.1.100
   H(+) + a 3-oxo-glutaryl-[acp] methyl ester + NADPH <-> a 3R-hydroxyglutaryl-[acp] methyl ester + NADP(+)  (intracellular)

232. MNXR21507_i, EC 4.2.1.59
   a 3R-hydroxyglutaryl-[acp] methyl ester <-> an enoylglutaryl-[acp] methyl ester + H2O  (intracellular)

233. MNXR21508_i, EC 1.3.1.10
   H(+) + an enoylglutaryl-[acp] methyl ester + NADPH <-> a glutaryl-[acp] methyl ester + NADP(+)  (intracellular)

234. MNXR37413_i, EC 2.3.1.41
   a 3-oxo-pimelyl-[acp] methyl ester + CO(2) + holo-[acyl-carrier protein] <-> a glutaryl-[acp] methyl ester + a malonyl-[acp]  (intracellular)
   Genes: MetaCyc_GI1F_1008_MONOMER or MetaCyc_GI1F_1966_MONOMER or MetaCyc_GI1F_2123_MONOMER or MetaCyc_GI1F_2125_MONOMER or MetaCyc_GI1F_3525_MONOMER or MetaCyc_GI1F_3527_MONOMER

235. RXN3O-1803
   a palmitoyl-[acp] + a malonyl-[acp] <-> a 3-oxo-stearoyl-[acp] + CO(2) + holo-[acyl-carrier protein]  (intracellular)
   Genes: MetaCyc_GI1F_1008_MONOMER or MetaCyc_GI1F_1966_MONOMER or MetaCyc_GI1F_2123_MONOMER or MetaCyc_GI1F_2125_MONOMER or MetaCyc_GI1F_3016_MONOMER or MetaCyc_GI1F_3525_MONOMER or MetaCyc_GI1F_3527_MONOMER

236. MNXR23932_i, EC 1.1.1.100
   H(+) + a 3-oxo-stearoyl-[acp] + NADPH <-> a (R)-3-hydroxystearoyl-[acp] + NADP(+)  (intracellular)
   Genes: MetaCyc_GI1F_1929_MONOMER or MetaCyc_GI1F_2152_MONOMER or MetaCyc_GI1F_3016_MONOMER

237. MNXR23933_i, EC 4.2.1.59
   a trans-octadec-2-enoyl-[acp] + H2O <-> a (R)-3-hydroxystearoyl-[acp]  (intracellular)

238. MNXR23888_i, EC 1.1.1.100
   H(+) + a 3-oxo-petroslinoyl-[acp] + NADPH <-> a (R)-3-hydroxypetroselinoyl-[acp] + NADP(+)  (intracellular)

239. MNXR23889_i, EC 4.2.1.-
   a petrosel-2-enoyl-[acp] + H2O <-> a (R)-3-hydroxypetroselinoyl-[acp]  (intracellular)

240. MNXR64039_i, EC 1.1.1.100
   H(+) + a cis-delta13-3-oxo-C32:1-[acp] + NADPH <-> a cis-delta13-3-hydroxyC32:1-[acp] + NADP(+)  (intracellular)

241. MNXR64051_i, EC 1.1.1.100
   H(+) + a cis-delta15-3-oxo-C34:1-[acp] + NADPH <-> a cis-delta15-3-hydroxyC34:1-[acp] + NADP(+)  (intracellular)

242. MNXR64059_i, EC 1.1.1.100
   H(+) + a cis,cis-delta19,37-3-oxo-C56:2-[acp] + NADPH <-> a cis,cis-delta19,37-3-hydroxy-C56:2-[acp] + NADP(+)  (intracellular)
   Genes: MetaCyc_GI1F_1929_MONOMER or MetaCyc_GI1F_2152_MONOMER

243. MNXR64065_i, EC 1.1.1.100
   H(+) + a cis,cis-delta15,27-3-oxo-C46:2-[acp] + NADPH <-> a cis,cis-delta15,27-3-hydroxyC46:2-[acp] + NADP(+)  (intracellular)
   Genes: MetaCyc_GI1F_1929_MONOMER or MetaCyc_GI1F_2152_MONOMER

244. MNXR64073_i, EC 1.1.1.100
   H(+) + a cis,cis-delta9,27-3-oxo-C46:2-[acp] + NADPH <-> a cis,cis-delta9,27-3-hydroxyC46:2-[acp] + NADP(+)  (intracellular)
   Genes: MetaCyc_GI1F_1929_MONOMER or MetaCyc_GI1F_2152_MONOMER

245. hydrogen:NADP+ oxidoreductase, EC 1.12.1.2, 1.12.1.3
   H(+) + NADPH <-> NADP(+) + H2  (intracellular)
   Genes: MetaCyc_GI1F_1098_MONOMER

246. MNXR63898_i, EC 1.12.99.6
   2 H(+) + H2 + a menaquinone <-> 2 H(+) + a menaquinol  (intracellular)
   Genes: MetaCyc_GI1F_1098_MONOMER or MetaCyc_GI1F_4565_MONOMER

247. MNXR52452_i, EC 1.1.5.4
   a menaquinol + oxaloacetate <-> a menaquinone + (S)-malate  (intracellular)

248. MNXR52112_i, EC 1.3.5.4
   succinate(2-) + a menaquinone <-> a menaquinol + fumarate(2-)  (intracellular)
   Genes: MetaCyc_GI1F_696_MONOMER

249. MNXR61451_i, EC 1.12.5.1
   H2 + a menaquinone <-> a menaquinol  (intracellular)
   Genes: MetaCyc_GI1F_1097_MONOMER or MetaCyc_GI1F_1974_MONOMER

250. MNXR63934_i, EC 1.3.5.3
   protoporphyrinogen(2-) + 3 a menaquinone <-> 3 a menaquinol + Protoporphyrin  (intracellular)

251. MNXR22505_i, EC 4.3.2.1
   L-canavanine + fumarate(2-) <-> canavaninosuccinate  (intracellular)
   Genes: MetaCyc_GI1F_3208_MONOMER

252. hydrogen:NAD+, ferredoxin oxidoreductase, EC 1.12.1.4
   5 H(+) + NADH(2-) + 2 reduced ferredoxin <-> 2 oxidized ferredoxin + NAD(+) + 2 H2  (intracellular)
   Genes: MetaCyc_GI1F_1098_MONOMER

253. hydrogen:ferredoxin oxidoreductase, EC 1.12.7.2, 1.12.99.-
   2 H(+) + reduced ferredoxin <-> oxidized ferredoxin + H2  (intracellular)
   Genes: MetaCyc_GI1F_1098_MONOMER

254. MNXR57132_i, EC 1.2.7.4
   H(+) + CO(2) + reduced ferredoxin <-> oxidized ferredoxin + H2O + carbon monoxide  (intracellular)

255. MNXR61853_i, EC 2.3.1.169
   CoA + a [methyl-Co(III) corrinoid Fe-S protein] + carbon monoxide <-> acetyl-CoA(4-) + a [Co(I) corrinoid Fe-S protein]  (intracellular)

256. MNXR20546_i, EC 2.1.1.258
   5-methyltetrahydrofolate(2-) + a [Co(I) corrinoid Fe-S protein] <-> (6S)-5,6,7,8-tetrahydrofolate + a [methyl-Co(III) corrinoid Fe-S protein]  (intracellular)

257. MNXR62026_i, EC 2.1.2.9
   (6S)-5,6,7,8-tetrahydrofolate + N-formylmethionyl-tRNA(fMet) <-> 10-formyltetrahydrofolate(2-) + L-methionyl-tRNA(fMet)  (intracellular)
   Genes: MetaCyc_GI1F_3231_MONOMER

258. R09093
   (6R)-5,10-methylenetetrahydrofolate + H2O <-> formaldehyde + (6S)-5,6,7,8-tetrahydrofolate  (intracellular)

259. methanol:hydrogen-peroxide oxidoreductase, EC 1.11.1.21, 1.11.1.6, 1.11.1.7
   2 H2O + formaldehyde <-> methanol + hydrogen peroxide  (intracellular)
   Genes: Francci3_2949 or Francci3_1918

260. methane,NADPH:oxygen oxidoreductase (hydroxylating), EC 1.14.13.25, 1.14.18.3
   H(+) + dioxygen + NADPH + methane <-> methanol + H2O + NADP(+)  (intracellular)
   Genes: MetaCyc_GI1F_216_MONOMER or MetaCyc_GI1F_220_MONOMER or MetaCyc_GI1F_2551_MONOMER or MetaCyc_GI1F_2553_MONOMER